C4 photosynthetic carbon assimilation cycle, PEPCK type in an organism or community that the file does not name
Subsystem of filtered-Reactions.tbl (DriesClose/Validation-PaRMMoSaHN), a genome-scale metabolic model of an organism or community that the file does not name. It holds 10 reactions and 4 genes.

1. carbonate hydro-lyase (carbon-dioxide-forming), EC 4.2.1.1
   H+ + H2CO3 ⇌ H2O + CO2  (cytosol)

2. L-Alanine:2-oxoglutarate aminotransferase, EC 2.6.1.2
   2-Oxoglutarate + L-Alanine ⇌ Pyruvate + L-Glutamate  (cytosol)
   Genes: EABAIN_00975

3. L-Aspartate:2-oxoglutarate aminotransferase, EC 2.6.1.1
   2-Oxoglutarate + L-Aspartate ⇌ L-Glutamate + Oxaloacetate  (cytosol)
   Genes: EABAIN_00200 or EABAIN_00975 or EABAIN_10010

4. L-Phenylalanine:2-oxoglutarate aminotransferase, EC 2.6.1.1, 2.6.1.57, 2.6.1.27
   2-Oxoglutarate + L-Phenylalanine ⇌ L-Glutamate + Phenylpyruvate  (cytosol)
   Genes: EABAIN_00200 or EABAIN_00975 or EABAIN_10010

5. L-Tyrosine:2-oxoglutarate aminotransferase, EC 2.6.1.1
   2-Oxoglutarate + L-Tyrosine ⇌ L-Glutamate + p-hydroxyphenylpyruvate  (cytosol)
   Genes: EABAIN_00200 or EABAIN_00975 or EABAIN_10010

6. L-Cysteine:2-oxoglutarate aminotransferase, EC 2.6.1.1
   2-Oxoglutarate + L-Cysteine ⇌ L-Glutamate + Mercaptopyruvate  (cytosol)
   Genes: EABAIN_00200 or EABAIN_00975 or EABAIN_10010

7. L-Cysteate:2-oxoglutarate aminotransferase, EC 2.6.1.1
   2-Oxoglutarate + L-Cysteate ⇌ L-Glutamate + 3-Sulfopyruvate  (cytosol)
   Genes: EABAIN_00200 or EABAIN_00975 or EABAIN_10010

8. 3-Sulfino-L-alanine:2-oxoglutarate aminotransferase, EC 2.6.1.1
   2-Oxoglutarate + 3-Sulfinoalanine ⇌ L-Glutamate + 3-Sulfinopyruvate  (cytosol)
   Genes: EABAIN_00200 or EABAIN_00975 or EABAIN_10010

9. L-erythro-4-Hydroxyglutamate:2-oxoglutarate aminotransferase, EC 2.6.1.1
   2-Oxoglutarate + (2S,4R)-2-amino-4-hydroxypentanedioate ⇌ L-Glutamate + (2R)-2-hydroxy-4-oxopentanedioate  (cytosol)
   Genes: EABAIN_00200 or EABAIN_00975 or EABAIN_10010

10. oxaloacetate carboxy-lyase (pyruvate-forming), EC 1.1.1.38
   H+ + Oxaloacetate → CO2 + Pyruvate  (cytosol)
   Genes: EABAIN_03340

Genes: EABAIN_03340, EABAIN_00975, EABAIN_00200, EABAIN_10010